Selenium Metabolism (SMP0465196)

Organism: Parasutterella excrementihominis YIT 11859
Category: Metabolite Pathway / Metabolic
Propagated by homology from SMP0001908

Summary
The selenium metabolism begins with the introduction of selenate and selenite to the cytosol through a sulphate permease system. Once in the cell, selenate can be reduced to selenite through nitrate reductases A and Z. Selenite then interacts with glutathione and 2 hydrogen ions resulting in the release of 2 water molecules, a hydroxide molecule, a glutathione disulfide and a selenodiglutathione. The latter compound then reacts with NADPH+H resulting in the release of a NADP, a glutathione and a glutathioselenol. Glutathiolselenol can then be oxidize resulting in a a glutathiolselenol ion which can then interact with a water molecule resulting in a release of glutathion and selenium Glutathiolselenol can also react with NADPH and hydrogen ion resulting in a release of glutathione, NADP, a hydroxide molecule and a hydrogen selenide. This compound can react in a reversible reaction by being oxidized resulting in a hydrogen selenide ion . This compound can then be phosphorylated by interacting with an ATP and releasing a AMP, a phosphate and a selenophosphate.